One subsystem of ModelinRefCondition_glu5sa_c (bgoli/cbmpy-dev), a genome-scale metabolic model of an organism or community that the file does not name: 6 reactions.
The model file names no subsystems; reactions are grouped by the subsystem or pathway that their identifiers have in BiGG, VMH, KEGG or MetaCyc, so a group may be only a fragment of its pathway.

1. adenylyl-sulfate kinase, EC 2.7.1.25
   ATP + Adenosine 5'-phosphosulfate => ADP + H+ + 3'-Phosphoadenylyl sulfate  (cytosol)

2. phosphoadenylyl-sulfate reductase (thioredoxin), EC 1.8.4.8
   3'-Phosphoadenylyl sulfate + Reduced thioredoxin => 2 H+ + Adenosine 3',5'-bisphosphate + Sulfite + Oxidized thioredoxin  (cytosol)

3. 3',5'-bisphosphate nucleotidase, EC 3.1.3.7, 3.1.3.97
   H2O + Adenosine 3',5'-bisphosphate => Phosphate + AMP  (cytosol)

4. Alanyl aminopeptidase (cys-gly), EC 3.4.11.1, 3.4.11.2, 3.4.11.23
   Cys-Gly + H2O => Glycine + L-Cysteine  (cytosol)

5. cysteine transaminase, EC 2.6.1.1, 2.6.1.3
   2-Oxoglutarate + L-Cysteine <=> L-Glutamate + Mercaptopyruvate  (cytosol)

6. cysteine synthase, EC 2.5.1.47, 2.5.1.65
   O-Acetyl-L-serine + Hydrogen sulfide => H+ + Acetate + L-Cysteine  (cytosol)

Subsystem: Cysteine Metabolism